Tyrosine metabolism in Limosilactobacillus ingluviei
Subsystem of Limosilactobacillus_ingluviei_MAG_02_testmultiplegenomes (TheMEMOLab/SalmonMicrobialGenomeAtlas_SMGA), a genome-scale metabolic model of Limosilactobacillus ingluviei. It holds 4 reactions and 5 genes.

1. 2-oxo-hept-3-ene-1,7-dioate hydratase (OHEDH), EC 4.2.1.-
   2-Oxohept-3-ene-1,7-dioate + Water → 2,4-Dihydroxyhept-2-enedioate  (cytosol)
   Genes: Limosilactobacillus_ingluviei_MAG_02__testmultiplegenomes.RAST.CDS.979

2. prephenate dehydrogenase (PPND), EC 1.3.1.12
   Nicotinamide adenine dinucleotide + Prephenate → 3-(4-hydroxyphenyl)pyruvate + Carbon dioxide + Nicotinamide adenine dinucleotide - reduced  (cytosol)
   Genes: Limosilactobacillus_ingluviei_MAG_02__testmultiplegenomes.RAST.CDS.850 or Limosilactobacillus_ingluviei_MAG_02__testmultiplegenomes.RAST.CDS.851

3. Tyrosine Transaminase (TYRTA), EC 2.6.1.1, 2.6.1.5, 2.6.1.57
   2-Oxoglutarate + L-tyrosine ⇌ 3-(4-hydroxyphenyl)pyruvate + L-glutamate  (cytosol)
   Genes: Limosilactobacillus_ingluviei_MAG_02__testmultiplegenomes.RAST.CDS.38 or Limosilactobacillus_ingluviei_MAG_02__testmultiplegenomes.RAST.CDS.1225

4. PrephenateNADP+ oxidoreductase(decarboxylating) (PPND2), EC 1.3.1.13
   Nicotinamide adenine dinucleotide phosphate + Prephenate → 3-(4-hydroxyphenyl)pyruvate + Carbon dioxide + Nicotinamide adenine dinucleotide phosphate - reduced  (cytosol)
   Genes: Limosilactobacillus_ingluviei_MAG_02__testmultiplegenomes.RAST.CDS.850